# Purine metabolism - Neomoorella thermoacetica DSM 521
KEGG pathway mtho00230
Organism: Neomoorella thermoacetica DSM 521 (Prokaryotes > Bacteria > Clostridia > Neomoorella)
The steps and any description are KEGG's general ones. This genome's genes are matched to them by orthology.
Class: Metabolism > Nucleotide metabolism

## Adenine ribonucleotide degradation, AMP => Urate (module M00958, complete in this genome)
1. AMP => IMP. Reaction R00181. No gene is listed for this step.
2. IMP => Inosine. IMP + H2O <=> Inosine + Orthophosphate (R01126, EC 3.1.3.5). Catalysed by 5'/3'-nucleotidase: surE (MOTHE_c11090).
3. From the substrate of step 1: AMP => Adenosine. AMP + H2O <=> Adenosine + Orthophosphate (R00183, EC 3.1.3.5). Catalysed by 5'/3'-nucleotidase: surE.
4. Adenosine => Inosine. Adenosine + H2O <=> Inosine + Ammonia (R01560, EC 3.5.4.4). Catalysed by purine-nucleoside/S-methyl-5'-thioadenosine phosphorylase / adenosine deaminase: MOTHE_c08020.
5. Inosine <=> Hypoxanthine. Inosine + Orthophosphate <=> Hypoxanthine + alpha-D-Ribose 1-phosphate (R01863, EC 2.4.2.1). Catalysed by purine-nucleoside/S-methyl-5'-thioadenosine phosphorylase / adenosine deaminase: MOTHE_c08020.
6. Hypoxanthine => Xanthine. Hypoxanthine + NAD+ + H2O <=> Xanthine + NADH + H+ (R01768, EC 1.17.1.4). Catalysed by xanthine dehydrogenase molybdenum-binding subunit: xdhA (MOTHE_c19990); xanthine dehydrogenase FAD-binding subunit: ndhF (MOTHE_c19980); xanthine dehydrogenase iron-sulfur-binding subunit: ndhS1 (MOTHE_c19970).
7. Xanthine => Urate. Xanthine + NAD+ + H2O <=> Urate + NADH + H+ (R02103, EC 1.17.1.4). Catalysed by xanthine dehydrogenase molybdenum-binding subunit: xdhA; xanthine dehydrogenase FAD-binding subunit: ndhF; xanthine dehydrogenase iron-sulfur-binding subunit: ndhS1.

## Guanine ribonucleotide biosynthesis, IMP => GDP,GTP (module M00050, complete in this genome)
1. IMP => Xanthosine 5'-phosphate. IMP + NAD+ + H2O <=> Xanthosine 5'-phosphate + NADH + H+ (R01130, EC 1.1.1.205). Catalysed by IMP dehydrogenase: guaB1 (MOTHE_c10680).
2. Xanthosine 5'-phosphate => GMP. ATP + Xanthosine 5'-phosphate + Ammonia <=> AMP + Diphosphate + GMP (R01230, EC 6.3.5.2). Catalysed by GMP synthase (glutamine-hydrolysing): guaA1 (MOTHE_c21590). Alternatively: ATP + Xanthosine 5'-phosphate + L-Glutamine + H2O <=> AMP + Diphosphate + GMP + L-Glutamate (R01231, EC 6.3.5.2). Catalysed by GMP synthase (glutamine-hydrolysing): guaA1.
3. GMP <=> GDP. ATP + GMP <=> ADP + GDP (R00332, EC 2.7.4.8). Catalysed by guanylate kinase: gmk (MOTHE_c21530).
4. GDP <=> GTP. ATP + GDP <=> ADP + GTP (R00330, EC 2.7.4.6). Catalysed by nucleoside-diphosphate kinase: ndk (MOTHE_c01120).

## Adenine ribonucleotide biosynthesis, IMP => ADP,ATP (module M00049, complete in this genome)
1. IMP => N6-(1,2-Dicarboxyethyl)-AMP. GTP + IMP + L-Aspartate <=> GDP + Orthophosphate + N6-(1,2-Dicarboxyethyl)-AMP (R01135, EC 6.3.4.4). Catalysed by adenylosuccinate synthase: purA (MOTHE_c23840).
2. N6-(1,2-Dicarboxyethyl)-AMP => AMP. N6-(1,2-Dicarboxyethyl)-AMP <=> Fumarate + AMP (R01083, EC 4.3.2.2). Catalysed by adenylosuccinate lyase: purB (MOTHE_c21000).
3. AMP <=> ADP. ATP + AMP <=> 2 ADP (R00127, EC 2.7.4.3). Catalysed by adenylate kinase: adk (MOTHE_c25200).
4. ADP <=> ATP. ATP + NDP <=> ADP + Nucleoside triphosphate (R00331, EC 2.7.4.6). Catalysed by nucleoside-diphosphate kinase: ndk.

## De novo purine biosynthesis, PRPP + glutamine => IMP (module M00048, partly present)
1. 5-Phospho-alpha-D-ribose 1-diphosphate + L-Glutamine => 5-Phosphoribosylamine. 5-Phosphoribosylamine + Diphosphate + L-Glutamate <=> L-Glutamine + 5-Phospho-alpha-D-ribose 1-diphosphate + H2O (R01072, EC 2.4.2.14). Catalysed by amidophosphoribosyltransferase: purF (MOTHE_c20950).
2. 5-Phosphoribosylamine => 5'-Phosphoribosylglycinamide. ATP + 5-Phosphoribosylamine + Glycine <=> ADP + Orthophosphate + 5'-Phosphoribosylglycinamide (R04144, EC 6.3.4.13). Catalysed by phosphoribosylamine---glycine ligase: purD2 (MOTHE_c20910).
3. 5'-Phosphoribosylglycinamide => 5'-Phosphoribosyl-N-formylglycinamide. 10-Formyltetrahydrofolate + 5'-Phosphoribosylglycinamide <=> Tetrahydrofolate + 5'-Phosphoribosyl-N-formylglycinamide (R04325, EC 2.1.2.2). Catalysed by phosphoribosylglycinamide formyltransferase 1: purN (MOTHE_c20930).
4. 5'-Phosphoribosyl-N-formylglycinamide => 2-(Formamido)-N1-(5'-phosphoribosyl)acetamidine. ATP + 5'-Phosphoribosyl-N-formylglycinamide + L-Glutamine + H2O <=> ADP + Orthophosphate + 2-(Formamido)-N1-(5'-phosphoribosyl)acetamidine + L-Glutamate (R04463, EC 6.3.5.3). Catalysed by phosphoribosylformylglycinamidine synthase subunit PurS: MOTHE_c20980; phosphoribosylformylglycinamidine synthase subunit PurQ / glutaminase: purQ (MOTHE_c20970); phosphoribosylformylglycinamidine synthase subunit PurL: purL (MOTHE_c20960).
5. 2-(Formamido)-N1-(5'-phosphoribosyl)acetamidine => Aminoimidazole ribotide. ATP + 2-(Formamido)-N1-(5'-phosphoribosyl)acetamidine <=> ADP + Orthophosphate + Aminoimidazole ribotide (R04208, EC 6.3.3.1). Catalysed by phosphoribosylformylglycinamidine cyclo-ligase: purM (MOTHE_c20940).
6. Aminoimidazole ribotide => 5-Carboxyamino-1-(5-phospho-D-ribosyl)imidazole. Reaction R07404. No gene is listed for this step.
7. 5-Carboxyamino-1-(5-phospho-D-ribosyl)imidazole <=> 1-(5-Phospho-D-ribosyl)-5-amino-4-imidazolecarboxylate (R07405, EC 5.4.99.18). Catalysed by 5-(carboxyamino)imidazole ribonucleotide mutase: purE (MOTHE_c21010).
8. 1-(5-Phospho-D-ribosyl)-5-amino-4-imidazolecarboxylate <=> 1-(5'-Phosphoribosyl)-5-amino-4-(N-succinocarboxamide)-imidazole. ATP + 1-(5-Phospho-D-ribosyl)-5-amino-4-imidazolecarboxylate + L-Aspartate <=> ADP + Orthophosphate + 1-(5'-Phosphoribosyl)-5-amino-4-(N-succinocarboxamide)-imidazole (R04591, EC 6.3.2.6). Catalysed by phosphoribosylaminoimidazole-succinocarboxamide synthase: purC (MOTHE_c20990).
9. 1-(5'-Phosphoribosyl)-5-amino-4-(N-succinocarboxamide)-imidazole <=> 1-(5'-Phosphoribosyl)-5-amino-4-imidazolecarboxamide. 1-(5'-Phosphoribosyl)-5-amino-4-(N-succinocarboxamide)-imidazole <=> Fumarate + 1-(5'-Phosphoribosyl)-5-amino-4-imidazolecarboxamide (R04559, EC 4.3.2.2). Catalysed by adenylosuccinate lyase: purB.
10. 1-(5'-Phosphoribosyl)-5-amino-4-imidazolecarboxamide => 1-(5'-Phosphoribosyl)-5-formamido-4-imidazolecarboxamide. 10-Formyltetrahydrofolate + 1-(5'-Phosphoribosyl)-5-amino-4-imidazolecarboxamide <=> Tetrahydrofolate + 1-(5'-Phosphoribosyl)-5-formamido-4-imidazolecarboxamide (R04560, EC 2.1.2.3). Catalysed by phosphoribosylaminoimidazolecarboxamide formyltransferase / IMP cyclohydrolase: purH (MOTHE_c20920).
11. 1-(5'-Phosphoribosyl)-5-formamido-4-imidazolecarboxamide <=> IMP. IMP + H2O <=> 1-(5'-Phosphoribosyl)-5-formamido-4-imidazolecarboxamide (R01127, EC 3.5.4.10). Catalysed by phosphoribosylaminoimidazolecarboxamide formyltransferase / IMP cyclohydrolase: purH.

## Deoxyribonucleotide biosynthesis, ADP/GDP/CDP/UDP => dATP/dGTP/dCTP/dUTP (module M00053, partly present)
1. ADP => dADP. dADP + Thioredoxin disulfide + H2O <=> Thioredoxin + ADP (R02017, EC 1.17.4.1). Catalysed by ribonucleoside-diphosphate reductase alpha chain: nrdZ (MOTHE_c11010).
2. dADP <=> dATP. ATP + dADP <=> ADP + dATP (R01137, EC 2.7.4.6). Catalysed by nucleoside-diphosphate kinase: ndk.
3. New starting compound: GDP => dGDP. dGDP + Thioredoxin disulfide + H2O <=> GDP + Thioredoxin (R02019, EC 1.17.4.1). Catalysed by ribonucleoside-diphosphate reductase alpha chain: nrdZ.
4. dGDP <=> dGTP. ATP + dGDP <=> ADP + dGTP (R01857, EC 2.7.4.6). Catalysed by nucleoside-diphosphate kinase: ndk.
5. New starting compound: CDP => dCDP. dCDP + Thioredoxin disulfide + H2O <=> Thioredoxin + CDP (R02024, EC 1.17.4.1). Catalysed by ribonucleoside-diphosphate reductase alpha chain: nrdZ.
6. dCDP => dCTP. ATP + dCDP <=> ADP + dCTP (R02326, EC 2.7.4.6). Catalysed by nucleoside-diphosphate kinase: ndk.
7. New starting compound: UDP => dUDP. dUDP + Thioredoxin disulfide + H2O <=> Thioredoxin + UDP (R02018, EC 1.17.4.1). Catalysed by ribonucleoside-diphosphate reductase alpha chain: nrdZ.
8. dUDP => dUTP. ATP + dUDP <=> ADP + dUTP (R02331, EC 2.7.4.6). Catalysed by nucleoside-diphosphate kinase: ndk.

## Guanine ribonucleotide degradation, GMP => Urate (module M00959, partly present)
1. GMP => Guanosine. GMP + H2O <=> Guanosine + Orthophosphate (R01227, EC 3.1.3.5). Catalysed by 5'/3'-nucleotidase: surE.
2. Guanosine <=> Guanine. Guanosine + Orthophosphate <=> Guanine + alpha-D-Ribose 1-phosphate (R02147, EC 2.4.2.1). Catalysed by purine-nucleoside/S-methyl-5'-thioadenosine phosphorylase / adenosine deaminase: MOTHE_c08020.
3. Guanine => Xanthine. Reaction R01676. No gene is listed for this step.
4. Xanthine => Urate. Reaction R02103 (xdhA, ndhF, ndhS1), as in step 7 of module M00958.

## Further reactions
D-Ribose 5-phosphate => 5-Phospho-alpha-D-ribose 1-diphosphate. ATP + D-Ribose 5-phosphate <=> AMP + 5-Phospho-alpha-D-ribose 1-diphosphate (R01049, EC 2.7.6.1). Catalysed by ribose-phosphate pyrophosphokinase: prs (MOTHE_c00800).
Adenine => Hypoxanthine. Adenine + H2O <=> Hypoxanthine + Ammonia (R01244, EC 3.5.4.2). Catalysed by adenine deaminase: adeC (MOTHE_c03990).
Hypoxanthine => IMP. IMP + Diphosphate <=> Hypoxanthine + 5-Phospho-alpha-D-ribose 1-diphosphate (R01132, EC 2.4.2.8). Catalysed by hypoxanthine phosphoribosyltransferase: hpt (MOTHE_c21600).
dAMP <=> dADP. ATP + dAMP <=> ADP + dADP (R01547, EC 2.7.4.3). Catalysed by adenylate kinase: adk.
dAMP <=> Deoxyadenosine. dAMP + H2O <=> Deoxyadenosine + Orthophosphate (R02088, EC 3.1.3.5). Catalysed by 5'/3'-nucleotidase: surE.
Adenosine <=> Adenine. Adenosine + Orthophosphate <=> Adenine + alpha-D-Ribose 1-phosphate (R01561, EC 2.4.2.1). Catalysed by purine-nucleoside/S-methyl-5'-thioadenosine phosphorylase / adenosine deaminase: MOTHE_c08020.
Xanthine => Xanthosine 5'-phosphate. Xanthosine 5'-phosphate + Diphosphate <=> Xanthine + 5-Phospho-alpha-D-ribose 1-diphosphate (R02142, EC 2.4.2.22, 2.4.2.8). Catalysed by hypoxanthine phosphoribosyltransferase: hpt; xanthine phosphoribosyltransferase: xpt (MOTHE_c06600).
Xanthosine 5'-phosphate => Xanthosine. Xanthosine 5'-phosphate + H2O <=> Xanthosine + Orthophosphate (R02719, EC 3.1.3.5). Catalysed by 5'/3'-nucleotidase: surE.
Carbamoyl phosphate => HCO3- + Ammonia. ATP + Ammonia + HCO3- <=> ADP + Carbamoyl phosphate + H2O (R00150, EC 2.7.2.2). Catalysed by carbamate kinase: arcC11 (MOTHE_c19870), arcC12 (MOTHE_c21710).
P1,P4-Bis(5'-adenosyl)tetraphosphate => ADP. P1,P4-Bis(5'-adenosyl)tetraphosphate + H2O <=> 2 ADP (R00125, EC 3.6.1.41). Catalysed by bis(5'-nucleosyl)-tetraphosphatase (symmetrical): MOTHE_c05130.
ATP => dATP. ATP + Formate <=> dATP + CO2 + H2O (R11634, EC 1.1.98.6). Catalysed by ribonucleoside-triphosphate reductase (formate): nrdD (MOTHE_c14390).
Guanine => GMP. GMP + Diphosphate <=> Guanine + 5-Phospho-alpha-D-ribose 1-diphosphate (R01229, EC 2.4.2.22, 2.4.2.8). Catalysed by hypoxanthine phosphoribosyltransferase: hpt; xanthine phosphoribosyltransferase: xpt.
dGTP => dGMP. dGTP + H2O <=> dGMP + Diphosphate (R01855, EC 3.6.1.-). Catalysed by XTP/dITP diphosphohydrolase: rdgB (MOTHE_c04600).
dGMP <=> Deoxyguanosine. dGMP + H2O <=> Deoxyguanosine + Orthophosphate (R01968, EC 3.1.3.5). Catalysed by 5'/3'-nucleotidase: surE.
dGMP <=> dGDP. ATP + dGMP <=> ADP + dGDP (R02090, EC 2.7.4.8). Catalysed by guanylate kinase: gmk.
N6-Succino-2-amino-2'-deoxyadenylate => dZMP. N6-Succino-2-amino-2'-deoxyadenylate <=> dZMP + Fumarate (R12851, EC 4.3.2.2). Catalysed by adenylosuccinate lyase: purB.
dZMP => dZDP. dZMP + ATP <=> dZDP + ADP (R12852, EC 2.7.4.8). Catalysed by guanylate kinase: gmk.
dZDP => dZTP. dZDP + ATP <=> dZTP + ADP (R12853, EC 2.7.4.6). Catalysed by nucleoside-diphosphate kinase: ndk.
dGTP => Deoxyguanosine. dGTP + H2O <=> Deoxyguanosine + Triphosphate (R01856, EC 3.1.5.1). Catalysed by dGTPase: dgt (MOTHE_c05720).
GTP => Guanosine 3'-diphosphate 5'-triphosphate. ATP + GTP <=> AMP + Guanosine 3'-diphosphate 5'-triphosphate (R00429, EC 2.7.6.5). Catalysed by GTP diphosphokinase / guanosine-3',5'-bis(diphosphate) 3'-diphosphatase: relA (MOTHE_c16870).
Guanosine 3'-diphosphate 5'-triphosphate <=> Guanosine 3',5'-bis(diphosphate). Guanosine 3'-diphosphate 5'-triphosphate + H2O <=> Guanosine 3',5'-bis(diphosphate) + Orthophosphate (R03409, EC 3.6.1.11, 3.6.1.40). Catalysed by exopolyphosphatase / guanosine-5'-triphosphate,3'-diphosphate pyrophosphatase: gppA (MOTHE_c00970).
Guanosine 3',5'-bis(diphosphate) <=> GDP. Guanosine 3',5'-bis(diphosphate) + H2O <=> GDP + Diphosphate (R00336, EC 3.1.7.2). Catalysed by GTP diphosphokinase / guanosine-3',5'-bis(diphosphate) 3'-diphosphatase: relA.
GTP => dGTP. GTP + Formate <=> dGTP + CO2 + H2O (R11633, EC 1.1.98.6). Catalysed by ribonucleoside-triphosphate reductase (formate): nrdD.
IDP <=> ITP. ATP + IDP <=> ADP + ITP (R00722, EC 2.7.4.6). Catalysed by nucleoside-diphosphate kinase: ndk.
ITP => IMP. ITP + H2O <=> IMP + Diphosphate (R00720, EC 3.6.1.66). Catalysed by XTP/dITP diphosphohydrolase: rdgB.
ADP-ribose => D-Ribose 5-phosphate. ADP-ribose + H2O <=> AMP + D-Ribose 5-phosphate (R01054, EC 3.6.1.13, 3.6.1.-). Catalysed by ADP-ribose diphosphatase: nudF (MOTHE_c14940).
alpha-D-Ribose 1-phosphate <=> D-Ribose 5-phosphate (R01057, EC 5.4.2.7). Catalysed by phosphopentomutase: deoB (MOTHE_c14900).
XTP => Xanthosine 5'-phosphate. XTP + H2O <=> Xanthosine 5'-phosphate + Diphosphate (R02720, EC 3.6.1.66). Catalysed by XTP/dITP diphosphohydrolase: rdgB.
dIDP <=> dITP. ATP + dIDP <=> ADP + dITP (R03530, EC 2.7.4.6). Catalysed by nucleoside-diphosphate kinase: ndk.
dITP => 2'-Deoxyinosine 5'-phosphate. dITP + H2O <=> 2'-Deoxyinosine 5'-phosphate + Diphosphate (R03531, EC 3.6.1.66). Catalysed by XTP/dITP diphosphohydrolase: rdgB.
2',3'-Cyclic AMP => 3'-AMP. 2',3'-Cyclic AMP + H2O <=> 3'-AMP (R03537, EC 3.1.4.16). Catalysed by 2',3'-cyclic-nucleotide 2'-phosphodiesterase: MOTHE_c10430.
3'-AMP => Adenosine. 3'-AMP + H2O <=> Adenosine + Orthophosphate (R01562, EC 3.1.3.6). Catalysed by 5'/3'-nucleotidase: surE.
2',3'-Cyclic GMP => Guanosine 3'-phosphate. 2',3'-Cyclic GMP + H2O <=> Guanosine 3'-phosphate (R05135, EC 3.1.4.16). Catalysed by 2',3'-cyclic-nucleotide 2'-phosphodiesterase: MOTHE_c10430.
Guanosine 3'-phosphate => Guanosine. Guanosine 3'-phosphate + H2O <=> Guanosine + Orthophosphate (R02148, EC 3.1.3.6). Catalysed by 5'/3'-nucleotidase: surE.

## Modules complete in this genome
Adenine ribonucleotide biosynthesis, IMP => ADP,ATP (M00049)
Guanine ribonucleotide biosynthesis, IMP => GDP,GTP (M00050)
PRPP biosynthesis, ribose-5P => PRPP (M00005)
Adenine ribonucleotide degradation, AMP => Urate (M00958)
